AGORA2 Blautia nov ERR2230064: genome-scale metabolic model of Blautia nov ERR2230064 (version 2.01)
AGORA2 reconstructs the metabolism of human-associated microbes: drafts from KBase/ModelSEED refined with the DEMETER pipeline (Heinken et al. 2023, PMID 36658342).

The model has 1074 reactions, 996 metabolites and 761 genes. Metabolites by compartment: cytosol 885, extracellular space 111.

Subsystems (reactions, genes):
- Glycerophospholipid metabolism: 165, 24
- Exchange/demand reaction: 121, 119
- Transport, extracellular: 119, 127
- Fatty acid synthesis: 88, 10
- Nucleotide interconversion: 40, 34
- Cell wall biosynthesis: 39, 24
- Vitamin B12 metabolism: 26, 20
- Glycolysis/gluconeogenesis: 23, 34
- Folate metabolism: 22, 19
- Valine, leucine, and isoleucine metabolism: 20, 15
- Starch and sucrose metabolism: 20, 17
- Pyruvate metabolism: 19, 25
- Peptide metabolism: 18, 3
- Pentose phosphate pathway: 16, 24
- NAD metabolism: 15, 12
- Arginine and proline metabolism: 14, 19
- Ubiquinone and other terpenoid-quinone biosynthesis: 14, 1
- Terpenoid backbone biosynthesis: 14, 13
- Methionine and cysteine metabolism: 13, 14
- Glycine, serine, alanine, and threonine metabolism: 13, 13
- Pyrimidine catabolism: 13, 9
- Aminosugar metabolism: 12, 13
- Pyrimidine synthesis: 12, 18
- Purine synthesis: 11, 9
- Histidine metabolism: 11, 12
- Purine catabolism: 10, 15
- Vitamin B2 metabolism: 10, 11
- Phenylalanine metabolism: 10, 14
- Citric acid cycle: 10, 7
- Thiamine metabolism: 9, 12
- Urea cycle: 8, 8
- CoA synthesis: 8, 7
- Alanine and aspartate metabolism: 8, 10
- Tryptophan metabolism: 8, 7
- Vitamin B6 metabolism: 7, 4
- Lysine metabolism: 6, 7
- Pentose and glucuronate interconversions: 6, 5
- Reactions with no subsystem: 6, 13
- Wood-Ljungdahl Pathway: 6, 0
- Fructose and mannose metabolism: 6, 11
- Propanoate metabolism: 5, 8
- Heme synthesis: 5, 5
- Galactose metabolism: 5, 9
- Plant polysaccharide degradation: 5, 5
- Glutamate metabolism: 5, 11
- Nucleotide salvage pathway: 4, 3
- Biotin metabolism: 4, 7
- Cholesterol metabolism: 4, 3
- Glyoxylate and dicarboxylate metabolism: 4, 8
- Inositol phosphate metabolism: 4, 2
- Unassigned: 4, 5
- Beta-alanine metabolism: 3, 2
- Sulfur metabolism: 3, 7
- Tyrosine metabolism: 3, 6
- Butanoate metabolism: 2, 1
- Fatty acid oxidation: 2, 3
- Glutathione metabolism: 2, 3
- Nucleotide sugar metabolism: 2, 6
- Lipopolysaccharide biosynthesis: 2, 4
- tRNA Charging: 2, 2
- Benzoate degradation: 1, 1
- Tetrahydrobiopterin metabolism: 1, 1
- Squalene and cholesterol synthesis: 1, 1
- Oxidative phosphorylation: 1, 1
- Others: 1, 1
- Selenoamino acid metabolism: 1, 1
- Naphthalene degradation: 1, 1
- ROS detoxification: 1, 4